Transport, extracellular in Homo sapiens (part 11 of 94)
Subsystem of Male whole body metabolic reconstruction, Harvetta. (Digital-Metabolic-Twin-Centre/gpuGEM), a genome-scale metabolic model of Homo sapiens. It holds 17797 reactions and 281 genes.

- L-Asparagine [cytosol] + L-Methionine [extracellular space] ⇌ L-Asparagine [extracellular space] + L-Methionine [cytosol]. Amino Acid-Polyamine-Organocation (Apc) Tcdb:2.A.3.8.1, encoded by SLC7A5. MetaNetX MNXR105556.
- L-Asparagine [cytosol] + L-Tryptophan [extracellular space] ⇌ L-Asparagine [extracellular space] + L-Tryptophan [cytosol]. Amino Acid-Polyamine-Organocation (Apc) Tcdb:2.A.3.8.1, encoded by SLC7A5. MetaNetX MNXR105566.
- L-Asparagine [cytosol] + L-Phenylalanine [extracellular space] ⇌ L-Asparagine [extracellular space] + L-Phenylalanine [cytosol]. Amino Acid-Polyamine-Organocation (Apc) Tcdb:2.A.3.8.1, encoded by SLC7A5.
- L-Asparagine [cytosol] + L-Tyrosine [extracellular space] ⇌ L-Asparagine [extracellular space] + L-Tyrosine [cytosol]. Amino Acid-Polyamine-Organocation (Apc) Tcdb:2.A.3.8.1, encoded by SLC7A5. MetaNetX MNXR105576.
- L-Asparagine [cytosol] + L-Cysteine [extracellular space] ⇌ L-Asparagine [extracellular space] + L-Cysteine [cytosol]. Amino Acid-Polyamine-Organocation (Apc) Tcdb:2.A.3.8.1, encoded by SLC7A5. MetaNetX MNXR105583.
- L-Asparagine [cytosol] + L-Leucine [extracellular space] ⇌ L-Asparagine [extracellular space] + L-Leucine [cytosol]. Amino Acid-Polyamine-Organocation (Apc) Tcdb:2.A.3.8.1, encoded by SLC7A5. MetaNetX MNXR105589.
- L-Asparagine [cytosol] + L-Proline [extracellular space] ⇌ L-Asparagine [extracellular space] + L-Proline [cytosol]. Amino Acid-Polyamine-Organocation (Apc) Tcdb:2.A.3.8.1, encoded by SLC7A5. MetaNetX MNXR105592.
- L-Asparagine [extracellular space] + L-Valine [cytosol] ⇌ L-Asparagine [cytosol] + L-Valine [extracellular space]. Amino Acid-Polyamine-Organocation (Apc) Tcdb:2.A.3.8.1, encoded by SLC7A5. MetaNetX MNXR105597.
- L-Asparagine [extracellular space] + L-Threonine [cytosol] ⇌ L-Asparagine [cytosol] + L-Threonine [extracellular space]. Amino Acid-Polyamine-Organocation (Apc) Tcdb:2.A.3.8.1, encoded by SLC7A5. MetaNetX MNXR105598.
- L-Asparagine [extracellular space] + L-Homoserine [cytosol] ⇌ L-Asparagine [cytosol] + L-Homoserine [extracellular space]. Amino Acid-Polyamine-Organocation (Apc) Tcdb:2.A.3.8.1, encoded by SLC7A5. MetaNetX MNXR105599.
- L-Asparagine [extracellular space] + L-Isoleucine [cytosol] ⇌ L-Asparagine [cytosol] + L-Isoleucine [extracellular space]. Amino Acid-Polyamine-Organocation (Apc) Tcdb:2.A.3.8.1, encoded by SLC7A5. MetaNetX MNXR105600.
- Sodium [extracellular space] + L-Asparagine [cytosol] + Glycine [extracellular space] → Sodium [cytosol] + L-Asparagine [extracellular space] + Glycine [cytosol]. Y+Lat2 Utilized Transport, encoded by SLC7A6. MetaNetX MNXR105624.
- Sodium [extracellular space] + L-Asparagine [extracellular space] + Glycine [cytosol] → Sodium [cytosol] + L-Asparagine [cytosol] + Glycine [extracellular space]. Y+Lat2 Utilized Transport, encoded by SLC7A6. MetaNetX MNXR105759.
- Sodium [extracellular space] + L-Asparagine [cytosol] + L-Methionine [extracellular space] → Sodium [cytosol] + L-Asparagine [extracellular space] + L-Methionine [cytosol]. Y+Lat2 Utilized Transport, encoded by SLC7A6. MetaNetX MNXR105669.
- Sodium [extracellular space] + L-Asparagine [extracellular space] + L-Methionine [cytosol] → Sodium [cytosol] + L-Asparagine [cytosol] + L-Methionine [extracellular space]. Y+Lat2 Utilized Transport, encoded by SLC7A6. MetaNetX MNXR105760.
- Sodium [extracellular space] + L-Asparagine [cytosol] + L-Tryptophan [extracellular space] → Sodium [cytosol] + L-Asparagine [extracellular space] + L-Tryptophan [cytosol]. Y+Lat2 Utilized Transport, encoded by SLC7A6. MetaNetX MNXR105684.
- Sodium [extracellular space] + L-Asparagine [extracellular space] + L-Tryptophan [cytosol] → Sodium [cytosol] + L-Asparagine [cytosol] + L-Tryptophan [extracellular space]. Y+Lat2 Utilized Transport, encoded by SLC7A6. MetaNetX MNXR105761.
- Sodium [extracellular space] + L-Asparagine [cytosol] + L-Phenylalanine [extracellular space] → Sodium [cytosol] + L-Asparagine [extracellular space] + L-Phenylalanine [cytosol]. Y+Lat2 Utilized Transport, encoded by SLC7A6. MetaNetX MNXR105699.
- Sodium [extracellular space] + L-Asparagine [extracellular space] + L-Phenylalanine [cytosol] → Sodium [cytosol] + L-Asparagine [cytosol] + L-Phenylalanine [extracellular space]. Y+Lat2 Utilized Transport, encoded by SLC7A6. MetaNetX MNXR105762.
- Sodium [extracellular space] + L-Asparagine [cytosol] + L-Tyrosine [extracellular space] → Sodium [cytosol] + L-Asparagine [extracellular space] + L-Tyrosine [cytosol]. Y+Lat2 Utilized Transport, encoded by SLC7A6. MetaNetX MNXR105714.
- Sodium [extracellular space] + L-Asparagine [extracellular space] + L-Tyrosine [cytosol] → Sodium [cytosol] + L-Asparagine [cytosol] + L-Tyrosine [extracellular space]. Y+Lat2 Utilized Transport, encoded by SLC7A6. MetaNetX MNXR105763.
- Sodium [extracellular space] + L-Asparagine [cytosol] + L-Leucine [extracellular space] → Sodium [cytosol] + L-Asparagine [extracellular space] + L-Leucine [cytosol]. Y+Lat2 Utilized Transport, encoded by SLC7A6. MetaNetX MNXR105739.
- Sodium [extracellular space] + L-Asparagine [extracellular space] + L-Leucine [cytosol] → Sodium [cytosol] + L-Asparagine [cytosol] + L-Leucine [extracellular space]. Y+Lat2 Utilized Transport, encoded by SLC7A6. MetaNetX MNXR105764.
- Sodium [extracellular space] + L-Asparagine [cytosol] + L-Proline [extracellular space] → Sodium [cytosol] + L-Asparagine [extracellular space] + L-Proline [cytosol]. Y+Lat2 Utilized Transport, encoded by SLC7A6. MetaNetX MNXR105754.
- Sodium [extracellular space] + L-Asparagine [extracellular space] + L-Proline [cytosol] → Sodium [cytosol] + L-Asparagine [cytosol] + L-Proline [extracellular space]. Y+Lat2 Utilized Transport, encoded by SLC7A6. MetaNetX MNXR105765.
- Sodium [extracellular space] + L-Asparagine [cytosol] + L-Valine [extracellular space] → Sodium [cytosol] + L-Asparagine [extracellular space] + L-Valine [cytosol]. Y+Lat2 Utilized Transport, encoded by SLC7A6. MetaNetX MNXR105780.
- Sodium [extracellular space] + L-Asparagine [extracellular space] + L-Valine [cytosol] → Sodium [cytosol] + L-Asparagine [cytosol] + L-Valine [extracellular space]. Y+Lat2 Utilized Transport, encoded by SLC7A6. MetaNetX MNXR105766.
- Sodium [extracellular space] + L-Asparagine [cytosol] + L-Homoserine [extracellular space] → Sodium [cytosol] + L-Asparagine [extracellular space] + L-Homoserine [cytosol]. Y+Lat2 Utilized Transport, encoded by SLC7A6. MetaNetX MNXR105805.
- Sodium [extracellular space] + L-Asparagine [extracellular space] + L-Homoserine [cytosol] → Sodium [cytosol] + L-Asparagine [cytosol] + L-Homoserine [extracellular space]. Y+Lat2 Utilized Transport, encoded by SLC7A6. MetaNetX MNXR105767.
- Sodium [extracellular space] + L-Asparagine [cytosol] + L-Isoleucine [extracellular space] → Sodium [cytosol] + L-Asparagine [extracellular space] + L-Isoleucine [cytosol]. Y+Lat2 Utilized Transport, encoded by SLC7A6. MetaNetX MNXR105820.
- Sodium [extracellular space] + L-Asparagine [extracellular space] + L-Isoleucine [cytosol] → Sodium [cytosol] + L-Asparagine [cytosol] + L-Isoleucine [extracellular space]. Y+Lat2 Utilized Transport, encoded by SLC7A6. MetaNetX MNXR105768.
- L-Asparagine [cytosol] + L-Lysine [extracellular space] → L-Asparagine [extracellular space] + L-Lysine [cytosol]. Amino Acid-Polyamine-Organocation (Apc) Tcdb:2.A.3.8.15, encoded by SLC7A9. MetaNetX MNXR105914.
- Sodium [extracellular space] + L-Asparagine [extracellular space] + L-Lysine [cytosol] → Sodium [cytosol] + L-Asparagine [cytosol] + L-Lysine [extracellular space]. Y+Lat2 Utilized Transport, encoded by SLC7A6. MetaNetX MNXR105878.
- L-Asparagine [cytosol] + L-Arginine [extracellular space] → L-Asparagine [extracellular space] + L-Arginine [cytosol]. Amino Acid-Polyamine-Organocation (Apc) Tcdb:2.A.3.8.15, encoded by SLC7A9. MetaNetX MNXR105930.
- L-Arginine [extracellular space] + L-Histidine [cytosol] ⇌ L-Arginine [cytosol] + L-Histidine [extracellular space]. Y+Lat2 Utilized Transport, encoded by SLC7A6. MetaNetX MNXR105610.
- L-Arginine [extracellular space] + Citrulline [cytosol] ⇌ L-Arginine [cytosol] + Citrulline [extracellular space]. Y+Lat2 Utilized Transport, encoded by SLC7A6. MetaNetX MNXR105611.
- Sodium [extracellular space] + Glycine [extracellular space] + L-Arginine [cytosol] → Sodium [cytosol] + Glycine [cytosol] + L-Arginine [extracellular space]. Y+Lat2 Utilized Transport, encoded by SLC7A6. MetaNetX MNXR105825.
- L-Lysine [cytosol] + L-Arginine [extracellular space] → L-Lysine [extracellular space] + L-Arginine [cytosol]. Arginine/Lysine Exchanger (Arg In), encoded by SLC7A6 and SLC3A2. MetaNetX MNXR95944.
- Sodium [extracellular space] + L-Glutamine [extracellular space] + L-Arginine [cytosol] → Sodium [cytosol] + L-Glutamine [cytosol] + L-Arginine [extracellular space]. Y+Lat2 Utilized Transport, encoded by SLC7A6. MetaNetX MNXR105835.
- Glycine [cytosol] + L-Arginine [extracellular space] → Glycine [extracellular space] + L-Arginine [cytosol]. Amino Acid-Polyamine-Organocation (Apc) Tcdb:2.A.3.8.15, encoded by SLC7A9. MetaNetX MNXR105919.
- Sodium [extracellular space] + L-Serine [extracellular space] + L-Arginine [cytosol] → Sodium [cytosol] + L-Serine [cytosol] + L-Arginine [extracellular space]. Y+Lat2 Utilized Transport, encoded by SLC7A6. MetaNetX MNXR105839.
- L-Glutamine [cytosol] + L-Arginine [extracellular space] → L-Glutamine [extracellular space] + L-Arginine [cytosol]. Amino Acid-Polyamine-Organocation (Apc) Tcdb:2.A.3.8.15, encoded by SLC7A9. MetaNetX MNXR105921.
- Sodium [extracellular space] + L-Arginine [cytosol] + L-Methionine [extracellular space] → Sodium [cytosol] + L-Arginine [extracellular space] + L-Methionine [cytosol]. Y+Lat2 Utilized Transport, encoded by SLC7A6. MetaNetX MNXR105844.
- L-Serine [cytosol] + L-Arginine [extracellular space] → L-Serine [extracellular space] + L-Arginine [cytosol]. Amino Acid-Polyamine-Organocation (Apc) Tcdb:2.A.3.8.15, encoded by SLC7A9. MetaNetX MNXR105922.
- Sodium [extracellular space] + L-Arginine [cytosol] + L-Tryptophan [extracellular space] → Sodium [cytosol] + L-Arginine [extracellular space] + L-Tryptophan [cytosol]. Y+Lat2 Utilized Transport, encoded by SLC7A6. MetaNetX MNXR105849.
- L-Arginine [extracellular space] + L-Methionine [cytosol] → L-Arginine [cytosol] + L-Methionine [extracellular space]. Amino Acid-Polyamine-Organocation (Apc) Tcdb:2.A.3.8.15, encoded by SLC7A9. MetaNetX MNXR105923.
- Sodium [extracellular space] + L-Arginine [cytosol] + L-Phenylalanine [extracellular space] → Sodium [cytosol] + L-Arginine [extracellular space] + L-Phenylalanine [cytosol]. Y+Lat2 Utilized Transport, encoded by SLC7A6. MetaNetX MNXR105854.
- L-Arginine [extracellular space] + L-Tryptophan [cytosol] → L-Arginine [cytosol] + L-Tryptophan [extracellular space]. Amino Acid-Polyamine-Organocation (Apc) Tcdb:2.A.3.8.15, encoded by SLC7A9. MetaNetX MNXR105924.
- Sodium [extracellular space] + L-Arginine [cytosol] + L-Tyrosine [extracellular space] → Sodium [cytosol] + L-Arginine [extracellular space] + L-Tyrosine [cytosol]. Y+Lat2 Utilized Transport, encoded by SLC7A6. MetaNetX MNXR105859.
- L-Arginine [extracellular space] + L-Phenylalanine [cytosol] → L-Arginine [cytosol] + L-Phenylalanine [extracellular space]. Amino Acid-Polyamine-Organocation (Apc) Tcdb:2.A.3.8.15, encoded by SLC7A9. MetaNetX MNXR105925.
- Sodium [extracellular space] + L-Cysteine [extracellular space] + L-Arginine [cytosol] → Sodium [cytosol] + L-Cysteine [cytosol] + L-Arginine [extracellular space]. Y+Lat2 Utilized Transport, encoded by SLC7A6. MetaNetX MNXR105864.
- L-Arginine [extracellular space] + L-Tyrosine [cytosol] → L-Arginine [cytosol] + L-Tyrosine [extracellular space]. Amino Acid-Polyamine-Organocation (Apc) Tcdb:2.A.3.8.15, encoded by SLC7A9. MetaNetX MNXR105926.
- Sodium [extracellular space] + L-Arginine [cytosol] + L-Leucine [extracellular space] → Sodium [cytosol] + L-Arginine [extracellular space] + L-Leucine [cytosol]. Y+Lat2 Utilized Transport, encoded by SLC7A6. MetaNetX MNXR105869.
- L-Cysteine [cytosol] + L-Arginine [extracellular space] → L-Cysteine [extracellular space] + L-Arginine [cytosol]. Amino Acid-Polyamine-Organocation (Apc) Tcdb:2.A.3.8.15, encoded by SLC7A9. MetaNetX MNXR105927.
- Sodium [extracellular space] + L-Arginine [cytosol] + L-Proline [extracellular space] → Sodium [cytosol] + L-Arginine [extracellular space] + L-Proline [cytosol]. Y+Lat2 Utilized Transport, encoded by SLC7A6. MetaNetX MNXR105874.
- L-Arginine [extracellular space] + L-Leucine [cytosol] → L-Arginine [cytosol] + L-Leucine [extracellular space]. Amino Acid-Polyamine-Organocation (Apc) Tcdb:2.A.3.8.15, encoded by SLC7A9. MetaNetX MNXR105928.
- Sodium [extracellular space] + L-Asparagine [extracellular space] + L-Arginine [cytosol] → Sodium [cytosol] + L-Asparagine [cytosol] + L-Arginine [extracellular space]. Y+Lat2 Utilized Transport, encoded by SLC7A6. MetaNetX MNXR105879.
- L-Arginine [extracellular space] + L-Proline [cytosol] → L-Arginine [cytosol] + L-Proline [extracellular space]. Amino Acid-Polyamine-Organocation (Apc) Tcdb:2.A.3.8.15, encoded by SLC7A9. MetaNetX MNXR105929.
- Sodium [extracellular space] + L-Arginine [cytosol] + L-Valine [extracellular space] → Sodium [cytosol] + L-Arginine [extracellular space] + L-Valine [cytosol]. Y+Lat2 Utilized Transport, encoded by SLC7A6. MetaNetX MNXR105884.
- L-Arginine [extracellular space] + L-Valine [cytosol] → L-Arginine [cytosol] + L-Valine [extracellular space]. Amino Acid-Polyamine-Organocation (Apc) Tcdb:2.A.3.8.15, encoded by SLC7A9. MetaNetX MNXR105931.
- Sodium [extracellular space] + L-Threonine [extracellular space] + L-Arginine [cytosol] → Sodium [cytosol] + L-Threonine [cytosol] + L-Arginine [extracellular space]. Y+Lat2 Utilized Transport, encoded by SLC7A6. MetaNetX MNXR105889.
- L-Threonine [cytosol] + L-Arginine [extracellular space] → L-Threonine [extracellular space] + L-Arginine [cytosol]. Amino Acid-Polyamine-Organocation (Apc) Tcdb:2.A.3.8.15, encoded by SLC7A9. MetaNetX MNXR105932.
- Sodium [extracellular space] + L-Arginine [cytosol] + L-Homoserine [extracellular space] → Sodium [cytosol] + L-Arginine [extracellular space] + L-Homoserine [cytosol]. Y+Lat2 Utilized Transport, encoded by SLC7A6. MetaNetX MNXR105894.
- L-Arginine [extracellular space] + L-Homoserine [cytosol] → L-Arginine [cytosol] + L-Homoserine [extracellular space]. Amino Acid-Polyamine-Organocation (Apc) Tcdb:2.A.3.8.15, encoded by SLC7A9. MetaNetX MNXR105933.
- Sodium [extracellular space] + L-Arginine [cytosol] + L-Isoleucine [extracellular space] → Sodium [cytosol] + L-Arginine [extracellular space] + L-Isoleucine [cytosol]. Y+Lat2 Utilized Transport, encoded by SLC7A6. MetaNetX MNXR105899.
- L-Arginine [extracellular space] + L-Isoleucine [cytosol] → L-Arginine [cytosol] + L-Isoleucine [extracellular space]. Amino Acid-Polyamine-Organocation (Apc) Tcdb:2.A.3.8.15, encoded by SLC7A9. MetaNetX MNXR105934.
- Hydrogen Ion [extracellular space] + L-Alanine [extracellular space] + L-Arginine [cytosol] → Hydrogen Ion [cytosol] + L-Alanine [cytosol] + L-Arginine [extracellular space]. Transport of Alanine by Y+Lat1 Or Y+Lat2 with Symporter of H, encoded by (SLC3A2 and SLC7A6) or (SLC7A7 and SLC3A2). MetaNetX MNXR95707.
- L-Arginine [extracellular space] ⇌ L-Arginine [cytosol]. L-Arginine Transport via Diffusion, encoded by SLC7A1 or SLC7A2 or SLC7A3.
- Hydrogen Ion [extracellular space] + L-Glutamine [extracellular space] + L-Arginine [cytosol] → Hydrogen Ion [cytosol] + L-Glutamine [cytosol] + L-Arginine [extracellular space]. Transport of Glutamine by Y+Lat1 Or Y+Lat2 with Symporter of H, encoded by (SLC3A2 and SLC7A6) or (SLC7A7 and SLC3A2). MetaNetX MNXR100264.
- Ornithine [cytosol] + L-Arginine [extracellular space] ⇌ L-Arginine [cytosol] + Ornithine [extracellular space]. Y+Lat2 Utilized Transport, encoded by SLC7A6. MetaNetX MNXR30738.
- Sodium [extracellular space] + L-Arginine [cytosol] + L-Histidine [extracellular space] → Sodium [cytosol] + L-Arginine [extracellular space] + L-Histidine [cytosol]. Transport of L-Histidine by Y+Lat1 Or Y+Lat2 Transporters, encoded by (SLC3A2 and SLC7A6) or (SLC7A7 and SLC3A2). MetaNetX MNXR100650.
- L-Arginine [extracellular space] + Putrescine [cytosol] → L-Arginine [cytosol] + Putrescine [extracellular space]. Putrescine Export via Putrescine/Arginine Exchanger, encoded by SLC3A2 and SLC7A7.
- Hydrogen Ion [extracellular space] + L-Arginine [cytosol] + L-Histidine [extracellular space] → Hydrogen Ion [cytosol] + L-Arginine [extracellular space] + L-Histidine [cytosol]. Transport of Histidine by Y+Lat1 Or Y+Lat2 with Symporter of H, encoded by (SLC3A2 and SLC7A6) or (SLC7A7 and SLC3A2). MetaNetX MNXR100651.
- L-Arginine [extracellular space] + N1-Acetylspermidine [cytosol] → L-Arginine [cytosol] + N1-Acetylspermidine [extracellular space]. Transport by Y+Lat-2 into Extracellular Space, encoded by SLC7A6 and SLC3A2.
- Hydrogen Ion [extracellular space] + L-Arginine [cytosol] + L-Leucine [extracellular space] → Hydrogen Ion [cytosol] + L-Arginine [extracellular space] + L-Leucine [cytosol]. Transport of Leucine by Y+Lat1 Or Y+Lat2 with Symporter of H, encoded by (SLC3A2 and SLC7A6) or (SLC7A7 and SLC3A2). MetaNetX MNXR101059.
- Hydrogen Ion [extracellular space] + (R)-3-Hydroxybutyric acid [extracellular space] ⇌ Hydrogen Ion [cytosol] + (R)-3-Hydroxybutyric acid [cytosol]. (R)-3-Hydroxybutanoate Transport via H+ Symport, no gene assigned. MetaNetX MNXR96249.
- (R)-3-Hydroxybutyric acid [cytosol] + Pyruvic acid [extracellular space] ⇌ Pyruvic acid [cytosol] + (R)-3-Hydroxybutyric acid [extracellular space]. Major Facilitator (Mfs) Tcdb:2.A.1.13.1, encoded by SLC16A1. MetaNetX MNXR106002.
- Oxoglutaric acid [extracellular space] + (R)-3-Hydroxybutyric acid [cytosol] ⇌ Oxoglutaric acid [cytosol] + (R)-3-Hydroxybutyric acid [extracellular space]. Major Facilitator (Mfs) Tcdb:2.A.1.13.1, encoded by SLC16A1. MetaNetX MNXR106010.
- 3 Sodium [extracellular space] + Oxoglutaric acid [extracellular space] ⇌ Oxoglutaric acid [cytosol] + 3 Sodium [cytosol]. Akg Transport via Sodium Symport, encoded by SLC13A3 or SLC13A3. MetaNetX MNXR95662.
- Oxoglutaric acid [cytosol] + Pyruvic acid [extracellular space] ⇌ Pyruvic acid [cytosol] + Oxoglutaric acid [extracellular space]. Major Facilitator (Mfs) Tcdb:2.A.1.13.1, encoded by SLC16A1. MetaNetX MNXR105995.
- Sodium [extracellular space] + Oxoglutaric acid [extracellular space] → Oxoglutaric acid [cytosol] + Sodium [cytosol]. Tcdb:2.A.29.2.4 Tcdb:2.A.29.16.1, encoded by SLC25A19 or SLC25A21. MetaNetX MNXR95660.
- Acetic acid [cytosol] + Oxoglutaric acid [extracellular space] ⇌ Oxoglutaric acid [cytosol] + Acetic acid [extracellular space]. Major Facilitator (Mfs) Tcdb:2.A.1.13.1, encoded by SLC16A1. MetaNetX MNXR106003.
- Sodium [extracellular space] + Acetic acid [extracellular space] → Sodium [cytosol] + Acetic acid [cytosol]. Active Transport, no gene assigned. MetaNetX MNXR95430.
- Acetic acid [cytosol] + Pyruvic acid [extracellular space] ⇌ Pyruvic acid [cytosol] + Acetic acid [extracellular space]. Major Facilitator (Mfs) Tcdb:2.A.1.13.1, encoded by SLC16A1. MetaNetX MNXR105996.
- Acetic acid [extracellular space] + Formic acid [cytosol] ⇌ Acetic acid [cytosol] + Formic acid [extracellular space]. Major Facilitator (Mfs) Tcdb:2.A.1.13.1, encoded by SLC16A1. MetaNetX MNXR106012.
- Acetic acid [extracellular space] + Propionic acid [cytosol] ⇌ Acetic acid [cytosol] + Propionic acid [extracellular space]. Major Facilitator (Mfs) Tcdb:2.A.1.13.1, encoded by SLC16A1. MetaNetX MNXR106013.
- Acetic acid [extracellular space] + L-Lactic acid [cytosol] ⇌ Acetic acid [cytosol] + L-Lactic acid [extracellular space]. Major Facilitator (Mfs) Tcdb:2.A.1.13.1, encoded by SLC16A1. MetaNetX MNXR106014.
- Acetic acid [extracellular space] + Butyric acid [cytosol] ⇌ Acetic acid [cytosol] + Butyric acid [extracellular space]. Major Facilitator (Mfs) Tcdb:2.A.1.13.1, encoded by SLC16A1. MetaNetX MNXR106015.
- Acetic acid [extracellular space] + All-trans-retinoic acid [cytosol] ⇌ Acetic acid [cytosol] + All-trans-retinoic acid [extracellular space]. Major Facilitator (Mfs) Tcdb:2.A.1.13.1, encoded by SLC16A1. MetaNetX MNXR106016.
- Acetic acid [extracellular space] + (R)-3-Hydroxybutyric acid [cytosol] ⇌ Acetic acid [cytosol] + (R)-3-Hydroxybutyric acid [extracellular space]. Major Facilitator (Mfs) Tcdb:2.A.1.13.1, encoded by SLC16A1. MetaNetX MNXR106017.
- Hydrogen Ion [bpL] + Acetic acid [bpL] ⇌ Hydrogen Ion [cytosol] + Acetic acid [cytosol]. Acetate Reversible Transport via Proton Symport, no gene assigned.
- Hydrogen Ion [extracellular space] + Biotin [extracellular space] ⇌ Hydrogen Ion [cytosol] + Biotin [cytosol]. Biotin Reversible Transport via Proton Symport (EC 3.5.1.12), encoded by SLC16A1.
- Hydrogen Ion [bpL] + Biotin [bpL] ⇌ Hydrogen Ion [cytosol] + Biotin [cytosol]. Biotin Reversible Transport via Proton Symport, encoded by SLC16A1.
- Hydrogen Ion [cytosol] + Biotin [extracellular space] → Hydrogen Ion [extracellular space] + Biotin [cytosol]. Biotin Uptake (Antiport), encoded by SLC19A3. MetaNetX MNXR96337.
- Hydrogen Ion [extracellular space] + 3 Sodium [extracellular space] + D-Aspartate [extracellular space] + Potassium [cytosol] → Hydrogen Ion [cytosol] + 3 Sodium [cytosol] + D-Aspartate [cytosol] + Potassium [extracellular space]. "D-Aspartate Transport via Na, H Symport And K Antiport", encoded by SLC1A6 or SLC1A1 or SLC1A3 or SLC1A2 or SLC1A7. MetaNetX MNXR96082.
- D-Aspartate [cytosol] ⇌ D-Aspartate [extracellular space]. "D-Aspartate Transport, Extracellular", no gene assigned. MetaNetX MNXR96081.
- D-Aspartate [cytosol] ⇌ D-Aspartate [bpL]. D-Aspartate Transport, Extracellular (Liver), no gene assigned.
- 2 Hydrogen Ion [extracellular space] + D-Glucose [extracellular space] ⇌ 2 Hydrogen Ion [cytosol] + D-Glucose [cytosol]. Transport of D-Glucose via Proton Symport, encoded by SLC5A1. MetaNetX MNXR100239.
- D-Glucose [extracellular space] ⇌ D-Glucose [cytosol]. Glucose Transport (Uniport) (EC 3.2.1.50), encoded by SLC2A11 or SLC2A4 or SLC2A9 or SLC2A12 or SLC2A1 or SLC2A6 or SLC2A8 or SLC2A2 or SLC2A7 or SLC2A9 or SLC2A14 or SLC2A3 or SLC2A10.
- Sodium [extracellular space] + D-Glucose [extracellular space] ⇌ Sodium [cytosol] + D-Glucose [cytosol]. Glucose Transport via Sodium Symport, encoded by SLC5A11 or SLC5A3 or SLC5A2 or SLC5A10 or SLC5A12 or SLC5A9. MetaNetX MNXR100240.
- D-Glucose [bdL] ⇌ D-Glucose [cytosol]. Glucose Transport (Uniport) (Liver), encoded by SLC2A11 or SLC2A4 or SLC2A9 or SLC2A12 or SLC2A1 or SLC2A6 or SLC2A8 or SLC2A2 or SLC2A7 or SLC2A9 or SLC2A14 or SLC2A3 or SLC2A10.
- 2 Hydrogen Ion [bdL] + D-Glucose [bdL] ⇌ 2 Hydrogen Ion [cytosol] + D-Glucose [cytosol]. Transport of D-Glucose  via Proton Symport (Liver), encoded by SLC5A1.
- D-Glucose [bpL] ⇌ D-Glucose [cytosol]. Glucose Transport (Uniport) (Liver), encoded by SLC2A11 or SLC2A4 or SLC2A9 or SLC2A12 or SLC2A1 or SLC2A6 or SLC2A8 or SLC2A2 or SLC2A7 or SLC2A9 or SLC2A14 or SLC2A3 or SLC2A10.
- Hydrogen Ion [cytosol] + 2 Sodium [extracellular space] + L-Glutamine [extracellular space] ⇌ Hydrogen Ion [extracellular space] + 2 Sodium [cytosol] + L-Glutamine [cytosol]. "Glutamine Transport (Na, H Coupled)", encoded by SLC38A5 or SLC38A3. MetaNetX MNXR100263.
- D-Alanine [extracellular space] + L-Glutamine [cytosol] ⇌ D-Alanine [cytosol] + L-Glutamine [extracellular space]. L-Alanine/Glutamine Reversible Antiport, encoded by SLC7A10 and SLC3A2. MetaNetX MNXR95685.
- D-Alanine [extracellular space] + Glycine [cytosol] ⇌ D-Alanine [cytosol] + Glycine [extracellular space]. D-Alanine/Glycine Reversible Antiport, encoded by SLC7A10 and SLC3A2. MetaNetX MNXR95686.
- Hydrogen Ion [bpL] + D-Alanine [bpL] ⇌ Hydrogen Ion [cytosol] + D-Alanine [cytosol]. D-Alanine Transport via Proton Symport (Liver), encoded by SLC36A1.
- Glycine [cytosol] + D-Alanine [bpL] ⇌ D-Alanine [cytosol] + Glycine [bpL]. D-Alanine/Glycine Reversible Antiport (Liver), encoded by SLC7A10 and SLC3A2.
- L-Cysteine [cytosol] + Glycine [bpL] ⇌ Glycine [cytosol] + L-Cysteine [bpL]. L-Cysteine/Glycine Reversible Exchanger (Liver), encoded by (SLC3A2 and SLC7A8) or (SLC3A2 and SLC7A8) or (SLC7A10 and SLC3A2).
- Hydrogen Ion [cytosol] + Sodium [bpL] + L-Cysteine [bpL] ⇌ Sodium [cytosol] + L-Cysteine [cytosol] + Hydrogen Ion [bpL]. Transport of L-Cysteine with Symport of Sodium And Antiport of Proton by Snat5 Transporter (Liver), encoded by SLC38A5.
- L-Cysteine [extracellular space] + L-Glutamine [cytosol] ⇌ L-Cysteine [cytosol] + L-Glutamine [extracellular space]. L-Cysteine/L-Glutamine Reversible Exchanger, encoded by (SLC3A2 and SLC7A10) or (SLC7A5 and SLC3A2). MetaNetX MNXR97000.
- L-Cysteine [cytosol] + Glycine [extracellular space] ⇌ L-Cysteine [extracellular space] + Glycine [cytosol]. L-Cysteine/Glycine Reversible Exchanger, encoded by (SLC3A2 and SLC7A8) or (SLC3A2 and SLC7A8) or (SLC7A10 and SLC3A2).
- Sodium [extracellular space] + L-Cysteine [extracellular space] + L-Glutamine [cytosol] → Sodium [cytosol] + L-Cysteine [cytosol] + L-Glutamine [extracellular space]. L-Cysteine/L-Glutamine Na-Dependent Exchange (Cys-L In), encoded by SLC1A5. MetaNetX MNXR96998.
- L-Cysteine [extracellular space] ⇌ L-Cysteine [cytosol]. Transport of L-Cysteine via Diffusion, encoded by SLC43A2. MetaNetX MNXR97029.
- Sodium [extracellular space] + L-Cysteine [cytosol] + L-Glutamine [extracellular space] → Sodium [cytosol] + L-Cysteine [extracellular space] + L-Glutamine [cytosol]. L-Cysteine/L-Glutamine Na-Dependent Exchange (Gln-L In), encoded by SLC1A5. MetaNetX MNXR100249.
- Sodium [extracellular space] + L-Cysteine [extracellular space] + L-Serine [cytosol] → Sodium [cytosol] + L-Cysteine [cytosol] + L-Serine [extracellular space]. L-Serine/L-Cysteine Na-Dependent Exchange (Cys-L In), encoded by SLC1A4 or SLC1A5. MetaNetX MNXR97009.
- Sodium [extracellular space] + L-Cysteine [cytosol] + L-Serine [extracellular space] → Sodium [cytosol] + L-Cysteine [extracellular space] + L-Serine [cytosol]. L-Serine/L-Cysteine Na-Dependent Exchange (Ser-L In), encoded by SLC1A4 or SLC1A5. MetaNetX MNXR104334.
- Sodium [extracellular space] + L-Cysteine [extracellular space] → Sodium [cytosol] + L-Cysteine [cytosol]. "Transport of L-Cysteine via Sodium Symport, Reversible", encoded by SLC6A14 or SLC38A2 or (SLC6A19 and CLTRN) or (SLC6A19 and ACE2). MetaNetX MNXR97028.
- Sodium [extracellular space] + L-Cysteine [cytosol] + L-Threonine [extracellular space] → Sodium [cytosol] + L-Cysteine [extracellular space] + L-Threonine [cytosol]. L-Cysteine/L-Threonine Na-Dependent Exchange (Thr-L In), encoded by SLC1A4 or SLC1A5. MetaNetX MNXR104838.
- Sodium [extracellular space] + L-Cysteine [extracellular space] + L-Threonine [cytosol] → Sodium [cytosol] + L-Cysteine [cytosol] + L-Threonine [extracellular space]. L-Cysteine/L-Threonine Na-Dependent Exchange (Cys-L In), encoded by SLC1A4 or SLC1A5. MetaNetX MNXR97015.
- L-Cysteine [cytosol] + L-Serine [extracellular space] ⇌ L-Cysteine [extracellular space] + L-Serine [cytosol]. Amino Acid-Polyamine-Organocation (Apc) Tcdb:2.A.3.8.1, encoded by SLC7A5. MetaNetX MNXR105543.
- L-Cysteine [cytosol] + L-Methionine [extracellular space] ⇌ L-Cysteine [extracellular space] + L-Methionine [cytosol]. Amino Acid-Polyamine-Organocation (Apc) Tcdb:2.A.3.8.1, encoded by SLC7A5. MetaNetX MNXR105554.
- L-Cysteine [cytosol] + L-Tryptophan [extracellular space] ⇌ L-Cysteine [extracellular space] + L-Tryptophan [cytosol]. Amino Acid-Polyamine-Organocation (Apc) Tcdb:2.A.3.8.1, encoded by SLC7A5. MetaNetX MNXR105563.
- L-Cysteine [cytosol] + L-Phenylalanine [extracellular space] ⇌ L-Cysteine [extracellular space] + L-Phenylalanine [cytosol]. Amino Acid-Polyamine-Organocation (Apc) Tcdb:2.A.3.8.1, encoded by SLC7A5.
- L-Cysteine [cytosol] + L-Tyrosine [extracellular space] ⇌ L-Cysteine [extracellular space] + L-Tyrosine [cytosol]. Amino Acid-Polyamine-Organocation (Apc) Tcdb:2.A.3.8.1, encoded by SLC7A5. MetaNetX MNXR105573.
- L-Cysteine [extracellular space] + L-Leucine [cytosol] ⇌ L-Cysteine [cytosol] + L-Leucine [extracellular space]. Amino Acid-Polyamine-Organocation (Apc) Tcdb:2.A.3.8.1, encoded by SLC7A5. MetaNetX MNXR105581.
- L-Cysteine [extracellular space] + L-Proline [cytosol] ⇌ L-Cysteine [cytosol] + L-Proline [extracellular space]. Amino Acid-Polyamine-Organocation (Apc) Tcdb:2.A.3.8.1, encoded by SLC7A5. MetaNetX MNXR105582.
- L-Cysteine [extracellular space] + L-Valine [cytosol] ⇌ L-Cysteine [cytosol] + L-Valine [extracellular space]. Amino Acid-Polyamine-Organocation (Apc) Tcdb:2.A.3.8.1, encoded by SLC7A5. MetaNetX MNXR105584.
- L-Cysteine [extracellular space] + L-Threonine [cytosol] ⇌ L-Cysteine [cytosol] + L-Threonine [extracellular space]. Amino Acid-Polyamine-Organocation (Apc) Tcdb:2.A.3.8.1, encoded by SLC7A5. MetaNetX MNXR105585.
- L-Cysteine [extracellular space] + L-Homoserine [cytosol] ⇌ L-Cysteine [cytosol] + L-Homoserine [extracellular space]. Amino Acid-Polyamine-Organocation (Apc) Tcdb:2.A.3.8.1, encoded by SLC7A5. MetaNetX MNXR105586.
- L-Cysteine [extracellular space] + L-Isoleucine [cytosol] ⇌ L-Cysteine [cytosol] + L-Isoleucine [extracellular space]. Amino Acid-Polyamine-Organocation (Apc) Tcdb:2.A.3.8.1, encoded by SLC7A5. MetaNetX MNXR105587.
- Sodium [extracellular space] + L-Cysteine [cytosol] + Glycine [extracellular space] → Sodium [cytosol] + L-Cysteine [extracellular space] + Glycine [cytosol]. Y+Lat2 Utilized Transport, encoded by SLC7A6. MetaNetX MNXR105621.
- Sodium [extracellular space] + L-Cysteine [extracellular space] + Glycine [cytosol] → Sodium [cytosol] + L-Cysteine [cytosol] + Glycine [extracellular space]. Y+Lat2 Utilized Transport, encoded by SLC7A6. MetaNetX MNXR105719.
- Sodium [extracellular space] + L-Cysteine [cytosol] + L-Methionine [extracellular space] → Sodium [cytosol] + L-Cysteine [extracellular space] + L-Methionine [cytosol]. Y+Lat2 Utilized Transport, encoded by SLC7A6. MetaNetX MNXR105666.
- Sodium [extracellular space] + L-Cysteine [extracellular space] + L-Methionine [cytosol] → Sodium [cytosol] + L-Cysteine [cytosol] + L-Methionine [extracellular space]. Y+Lat2 Utilized Transport, encoded by SLC7A6. MetaNetX MNXR105720.
- Sodium [extracellular space] + L-Cysteine [cytosol] + L-Tryptophan [extracellular space] → Sodium [cytosol] + L-Cysteine [extracellular space] + L-Tryptophan [cytosol]. Y+Lat2 Utilized Transport, encoded by SLC7A6. MetaNetX MNXR105681.
- Sodium [extracellular space] + L-Cysteine [extracellular space] + L-Tryptophan [cytosol] → Sodium [cytosol] + L-Cysteine [cytosol] + L-Tryptophan [extracellular space]. Y+Lat2 Utilized Transport, encoded by SLC7A6. MetaNetX MNXR105721.
- Sodium [extracellular space] + L-Cysteine [cytosol] + L-Phenylalanine [extracellular space] → Sodium [cytosol] + L-Cysteine [extracellular space] + L-Phenylalanine [cytosol]. Y+Lat2 Utilized Transport, encoded by SLC7A6. MetaNetX MNXR105696.
- Sodium [extracellular space] + L-Cysteine [extracellular space] + L-Phenylalanine [cytosol] → Sodium [cytosol] + L-Cysteine [cytosol] + L-Phenylalanine [extracellular space]. Y+Lat2 Utilized Transport, encoded by SLC7A6. MetaNetX MNXR105722.
- Sodium [extracellular space] + L-Cysteine [cytosol] + L-Tyrosine [extracellular space] → Sodium [cytosol] + L-Cysteine [extracellular space] + L-Tyrosine [cytosol]. Y+Lat2 Utilized Transport, encoded by SLC7A6. MetaNetX MNXR105711.
- Sodium [extracellular space] + L-Cysteine [extracellular space] + L-Tyrosine [cytosol] → Sodium [cytosol] + L-Cysteine [cytosol] + L-Tyrosine [extracellular space]. Y+Lat2 Utilized Transport, encoded by SLC7A6. MetaNetX MNXR105723.
- Sodium [extracellular space] + L-Cysteine [cytosol] + L-Leucine [extracellular space] → Sodium [cytosol] + L-Cysteine [extracellular space] + L-Leucine [cytosol]. Y+Lat2 Utilized Transport, encoded by SLC7A6. MetaNetX MNXR105737.
- Sodium [extracellular space] + L-Cysteine [extracellular space] + L-Leucine [cytosol] → Sodium [cytosol] + L-Cysteine [cytosol] + L-Leucine [extracellular space]. Y+Lat2 Utilized Transport, encoded by SLC7A6. MetaNetX MNXR105724.
- Sodium [extracellular space] + L-Cysteine [cytosol] + L-Proline [extracellular space] → Sodium [cytosol] + L-Cysteine [extracellular space] + L-Proline [cytosol]. Y+Lat2 Utilized Transport, encoded by SLC7A6. MetaNetX MNXR105752.
- Sodium [extracellular space] + L-Cysteine [extracellular space] + L-Proline [cytosol] → Sodium [cytosol] + L-Cysteine [cytosol] + L-Proline [extracellular space]. Y+Lat2 Utilized Transport, encoded by SLC7A6. MetaNetX MNXR105725.
- Sodium [extracellular space] + L-Cysteine [cytosol] + L-Valine [extracellular space] → Sodium [cytosol] + L-Cysteine [extracellular space] + L-Valine [cytosol]. Y+Lat2 Utilized Transport, encoded by SLC7A6. MetaNetX MNXR105777.
- Sodium [extracellular space] + L-Cysteine [extracellular space] + L-Valine [cytosol] → Sodium [cytosol] + L-Cysteine [cytosol] + L-Valine [extracellular space]. Y+Lat2 Utilized Transport, encoded by SLC7A6. MetaNetX MNXR105726.
- Sodium [extracellular space] + L-Cysteine [cytosol] + L-Homoserine [extracellular space] → Sodium [cytosol] + L-Cysteine [extracellular space] + L-Homoserine [cytosol]. Y+Lat2 Utilized Transport, encoded by SLC7A6. MetaNetX MNXR105802.
- Sodium [extracellular space] + L-Cysteine [extracellular space] + L-Homoserine [cytosol] → Sodium [cytosol] + L-Cysteine [cytosol] + L-Homoserine [extracellular space]. Y+Lat2 Utilized Transport, encoded by SLC7A6. MetaNetX MNXR105727.
- Sodium [extracellular space] + L-Cysteine [cytosol] + L-Isoleucine [extracellular space] → Sodium [cytosol] + L-Cysteine [extracellular space] + L-Isoleucine [cytosol]. Y+Lat2 Utilized Transport, encoded by SLC7A6. MetaNetX MNXR105817.
- Sodium [extracellular space] + L-Cysteine [extracellular space] + L-Isoleucine [cytosol] → Sodium [cytosol] + L-Cysteine [cytosol] + L-Isoleucine [extracellular space]. Y+Lat2 Utilized Transport, encoded by SLC7A6. MetaNetX MNXR105728.
- L-Cysteine [cytosol] + L-Lysine [extracellular space] → L-Cysteine [extracellular space] + L-Lysine [cytosol]. Amino Acid-Polyamine-Organocation (Apc) Tcdb:2.A.3.8.15, encoded by SLC7A9. MetaNetX MNXR105911.
- Sodium [extracellular space] + L-Cysteine [extracellular space] + L-Lysine [cytosol] → Sodium [cytosol] + L-Cysteine [cytosol] + L-Lysine [extracellular space]. Y+Lat2 Utilized Transport, encoded by SLC7A6. MetaNetX MNXR105863.
- L-Cysteine [cytosol] + Ornithine [extracellular space] → Ornithine [cytosol] + L-Cysteine [extracellular space]. Amino Acid-Polyamine-Organocation (Apc) Tcdb:2.A.3.8.15, encoded by SLC7A9. MetaNetX MNXR105942.
- Sodium [extracellular space] + Ornithine [cytosol] + L-Cysteine [extracellular space] → Sodium [cytosol] + L-Cysteine [cytosol] + Ornithine [extracellular space]. Y+Lat2 Utilized Transport, encoded by SLC7A6. MetaNetX MNXR105865.
- L-Cysteine [cytosol] + L-Histidine [extracellular space] → L-Cysteine [extracellular space] + L-Histidine [cytosol]. Amino Acid-Polyamine-Organocation (Apc) Tcdb:2.A.3.8.15, encoded by SLC7A9. MetaNetX MNXR105957.
- Sodium [extracellular space] + L-Cysteine [extracellular space] + L-Histidine [cytosol] → Sodium [cytosol] + L-Cysteine [cytosol] + L-Histidine [extracellular space]. Y+Lat2 Utilized Transport, encoded by SLC7A6. MetaNetX MNXR105866.
- L-Cysteine [cytosol] + Citrulline [extracellular space] → L-Cysteine [extracellular space] + Citrulline [cytosol]. Amino Acid-Polyamine-Organocation (Apc) Tcdb:2.A.3.8.15, encoded by SLC7A9. MetaNetX MNXR105973.
- Citrulline [cytosol] ⇌ Citrulline [extracellular space]. Amino Acid-Polyamine-Organocation (Apc) Tcdb:2.A.3.3.2, encoded by SLC7A2. MetaNetX MNXR96735.
- Citrulline [cytosol] + Ornithine [extracellular space] ⇌ Ornithine [cytosol] + Citrulline [extracellular space]. Amino Acid-Polyamine-Organocation (Apc) Tcdb:2.A.3.8.15, encoded by SLC7A9. MetaNetX MNXR105405.
- L-Lysine [extracellular space] + Citrulline [cytosol] ⇌ L-Lysine [cytosol] + Citrulline [extracellular space]. Y+Lat2 Utilized Transport, encoded by SLC7A6. MetaNetX MNXR105609.
- Citrulline [cytosol] + L-Histidine [extracellular space] ⇌ L-Histidine [cytosol] + Citrulline [extracellular space]. Y+Lat2 Utilized Transport, encoded by SLC7A6. MetaNetX MNXR105613.
- Glycine [cytosol] + Citrulline [extracellular space] → Glycine [extracellular space] + Citrulline [cytosol]. Amino Acid-Polyamine-Organocation (Apc) Tcdb:2.A.3.8.15, encoded by SLC7A9. MetaNetX MNXR105965.
- Sodium [extracellular space] + Glycine [extracellular space] + Citrulline [cytosol] → Sodium [cytosol] + Glycine [cytosol] + Citrulline [extracellular space]. Y+Lat2 Utilized Transport, encoded by SLC7A6. MetaNetX MNXR105828.
- L-Glutamine [cytosol] + Citrulline [extracellular space] → L-Glutamine [extracellular space] + Citrulline [cytosol]. Amino Acid-Polyamine-Organocation (Apc) Tcdb:2.A.3.8.15, encoded by SLC7A9. MetaNetX MNXR105967.
- Sodium [extracellular space] + L-Alanine [extracellular space] + Citrulline [cytosol] → Sodium [cytosol] + L-Alanine [cytosol] + Citrulline [extracellular space]. Y+Lat2 Utilized Transport, encoded by SLC7A6. MetaNetX MNXR105833.
- L-Serine [cytosol] + Citrulline [extracellular space] → L-Serine [extracellular space] + Citrulline [cytosol]. Amino Acid-Polyamine-Organocation (Apc) Tcdb:2.A.3.8.15, encoded by SLC7A9. MetaNetX MNXR105968.
- Sodium [extracellular space] + L-Glutamine [extracellular space] + Citrulline [cytosol] → Sodium [cytosol] + L-Glutamine [cytosol] + Citrulline [extracellular space]. Y+Lat2 Utilized Transport, encoded by SLC7A6. MetaNetX MNXR105838.
- L-Methionine [cytosol] + Citrulline [extracellular space] → Citrulline [cytosol] + L-Methionine [extracellular space]. Amino Acid-Polyamine-Organocation (Apc) Tcdb:2.A.3.8.15, encoded by SLC7A9. MetaNetX MNXR105969.